Organism: Saccharomyces cerevisiae
Category: Metabolite Pathway / Metabolic

## Description
The biosynthesis of cardiolipin (CL) begins in the endoplasmic reticulum. Glycerone phosphate interacts with an NADPH resulting in the release of NADP and glycerol 3-phosphate. Glycerol 3-phosphate reacts with glycerol-3-phosphate O-acyltransferase resulting in the release of 1-acyl-sn-glycerol 3-phosphate (lysophosphatidic acid or LysoPA). The resulting compound reacts with an acyl-CoA via lysophosphatidate acyltransferase, resulting in the release of a phosphatidic acid (PA or 1,2-diacyl-sn-glycerol 3-phosphate). Phosphatidic acid is transported to the mitochondrial outer membrane. Once in, it gets transported into the mitochondrial inner membrane. The phosphatidic acid reacts with cytidine triphosphate through a phosphatidate cytidyltransferase resulting in the release of a CDP-diacylglycerol (CDP-DG). The resulting compound reacts with a glycerol 3-phosphate through a CDP-diacylglycerol-glycerol-3-phosphate 3-phosphatidyltransferase resulting in the release of cytidine monophosphate and phosphatidylglycerophosphate (PGP). PGP reacts with phosphatidylglycerophosphatase GEP4 resulting in the release of phosphatidylglycerol (PG). PG reacts with a CDP-DG through a cardiolipin synthase resulting in the release of CL and cytidine monophosphate. Cardiolipin remodelling begins with the removal of an acyl chain to form 1-monolysocardiolipin (1-MLCL) via the lipase Cld1p. This is followed by the enzyme Taz1p transferring an acyl chain from a phospholipid (e.g. phosphatidylcholine) to reform cardiolipin.

## Steps
1. Hydrogen Ion + Glycerone phosphate + NADPH => NADP + Glycerol 3-phosphate
2. (2E)-Hexadecenoyl-CoA + Glycerol 3-phosphate => Coenzyme A + 1-palmitoylglycerol 3-phosphate; catalysed by Glycerol-3-phosphate O-acyltransferase (GPT2, SCT1)
3. Palmityl-CoA + 1-palmitoylglycerol 3-phosphate => Coenzyme A + PA(14:1(11Z)/18:0); catalysed by oleoyl-CoA: lysophosphatidate acyltransferase (LOA1, ALE1, TGL4, SLC1, TGL5)
4. Transport: PA(14:1(11Z)/18:0) [Endoplasmic Reticulum] => PA(14:1(11Z)/18:0) [Mitochondrial Outer Membrane]; transporter: ERMES COMPLEX (MMM1, MDM12, MDM10, MDM34)
5. Transport: PA(14:1(11Z)/18:0) [Mitochondrial Outer Membrane] => PA(14:1(11Z)/18:0) [Inner Membrane]; transporter: Ups1/Mdm35p heterodimer (UPS1, MDM35)
6. Cytidine triphosphate + Hydrogen Ion + PA(14:1(11Z)/18:0) => CDP-DG(14:1(11Z)/18:0) + Pyrophosphate; catalysed by Phosphatidate cytidylyltransferase (CDS1, TAM41); EC 2.7.7.41
7. CDP-DG(14:1(11Z)/18:0) + Glycerol 3-phosphate => Cytidine monophosphate + Hydrogen Ion + PGP(14:1(11Z)/18:0); catalysed by CDP-diacylglycerol--glycerol-3-phosphate 3-phosphatidyltransferase (PGS1); EC 2.7.8.5
8. Water + PGP(14:1(11Z)/18:0) => PG(14:1(11Z)/18:0) + Phosphate; catalysed by Phosphatidylglycerophosphatase GEP4, mitochondrial (GEP4); EC 3.1.3.27
9. PG(14:1(11Z)/18:0) + CDP-DG(16:0/16:0) => Cytidine monophosphate + Hydrogen Ion + CL(14:1(11Z)/18:0/18:1(11Z)/22:1(11Z)); catalysed by Cardiolipin synthase (CMP-forming) (CRD1); EC 2.7.8.41
10. CL(14:1(11Z)/18:0/18:1(11Z)/22:1(11Z)) => CL(14:1(11Z)/18:0/18:1(11Z)/22:1(11Z)) (the change is not specified)
11. CL(14:1(11Z)/18:0/18:1(11Z)/22:1(11Z)) => 1-MLCL(0:0/16:0/16:0/16:0); catalysed by lipase Cldp1 (CENPK1137D_3078)
12. 1-MLCL(0:0/16:0/16:0/16:0) => 2-MLCL(16:0/16:0/16:0/0:0)
13. 2-MLCL(16:0/16:0/16:0/0:0) => 2-MLCL(16:0/16:0/16:0/0:0) (the change is not specified)
14. 2-MLCL(16:0/16:0/16:0/0:0) => CL(14:1(11Z)/18:0/18:1(11Z)/22:1(11Z)); catalysed by transacylase Taz1p (CENPK1137D_1833)

## Proteins
Glycerol-3-phosphate O-acyltransferase 2 (GPT2, P36148); Glycerol-3-phosphate O-acyltransferase 1 (SCT1, P32784); acyl-CoA:lyso-phospholipid acyltransferase (ALE1, Q08548); Probable 1-acyl-sn-glycerol-3-phosphate acyltransferase (SLC1, P33333); Lipase 4 (TGL4, P36165); Lysophosphatidic acid:oleoyl-CoA acyltransferase 1 (LOA1, Q06508); Lipase 5 (TGL5, Q12043); CDP-diacylglycerol--glycerol-3-phosphate 3-phosphatidyltransferase (PGS1, P25578); Phosphatidate cytidylyltransferase, mitochondrial (TAM41, P53230); Phosphatidylglycerophosphatase GEP4, mitochondrial (GEP4, P38812); Protein UPS1, mitochondrial (UPS1, Q05776); Mitochondrial distribution and morphology protein 34 (MDM34, P53083); Phosphatidate cytidylyltransferase (CDS1, P38221); Mitochondrial distribution and morphology protein 35 (MDM35, O60200); Maintenance of mitochondrial morphology protein 1 (MMM1, P41800); Mitochondrial distribution and morphology protein 10 (MDM10, P18409); Mitochondrial distribution and morphology protein 12 (MDM12, Q92328); Cardiolipin synthase (CMP-forming) (CRD1, Q07560); lipase Cldp1 (CENPK1137D_3078, N1P9W4); transacylase Taz1p (CENPK1137D_1833, N1NWI7)

## Metabolites
(2E)-Hexadecenoyl-CoA; 1-MLCL(0:0/16:0/16:0/16:0); 1-palmitoylglycerol 3-phosphate; 2-MLCL(16:0/16:0/16:0/0:0); CDP-DG(14:1(11Z)/18:0); CDP-DG(16:0/16:0); CL(14:1(11Z)/18:0/18:1(11Z)/22:1(11Z)); Coenzyme A; Cytidine monophosphate; Cytidine triphosphate; Glycerol 3-phosphate; Glycerone phosphate; Hydrogen Ion; NADP; NADPH; PA(14:1(11Z)/18:0); PG(14:1(11Z)/18:0); PGP(14:1(11Z)/18:0); Palmityl-CoA; Phosphate; Pyrophosphate; Water

## References
PMID 8196651, PMID 7961476, PMID 15210723, PMID 7476212, PMID 8789261, PMID 9169874, PMID 11544256, PMID 8196765, PMID 24374639, PMID 7608137, PMID 1332308, PMID 8972579, PMID 8203164

Pathway: Cardiolipin Biosynthesis CL(14:1(11Z)/18:0/18:1(11Z)/22:1(11Z)) (SMP0009394, PW010252)